Transport, extracellular in Clostridium perfringens str 13 (part 2 of 3)
Subsystem of AGORA2 Clostridium perfringens str 13, a genome-scale metabolic model of Clostridium perfringens str 13, version 2.01. It holds 492 reactions and 125 genes.

- Desmethylastemozole Glucuronide [extracellular space] -> Desmethylastemozole Glucuronide [cytosol]. transport of D-Glucuronate Desmethylastemozole Glucuronide, encoded by 195102.6.211_58.peg.
- Desmethylastemizole [cytosol] -> Desmethylastemizole [extracellular space]. beta-glucuronidase reaction product export Desmethylastemizole, no gene assigned.
- ATP [cytosol] + Gemcitabine [extracellular space] + Water [cytosol] -> ADP [cytosol] + Gemcitabine [cytosol] + proton [cytosol] + hydrogenphosphate [cytosol]. Gemcitabine (2,2-difluorodeoxycytidine) Purine nucleoside ABC transporter, no gene assigned.
- 2,2-Difluorodeoxyuridine [cytosol] -> 2,2-Difluorodeoxyuridine [extracellular space]. 2,2-Difluorodeoxyuridine export, no gene assigned.
- Digoxin 16-Glucuronide [extracellular space] -> Digoxin 16-Glucuronide [cytosol]. transport of D-Glucuronate Digoxin 16-Glucuronide, encoded by 195102.6.211_58.peg.
- Digoxin [cytosol] -> Digoxin [extracellular space]. beta-glucuronidase reaction product export Digoxin, no gene assigned.
- Deleobuvir Glucuronide [extracellular space] -> Deleobuvir Glucuronide [cytosol]. transport of D-Glucuronate Deleobuvir Glucuronide, encoded by 195102.6.211_58.peg.
- Deleobuvir [cytosol] -> Deleobuvir [extracellular space]. beta-glucuronidase reaction product export Deleobuvir, no gene assigned.
- Dimethylamine [extracellular space] + proton [extracellular space] <-> Dimethylamine [cytosol] + proton [cytosol]. Dimethylamine transport via proton symport, reversible, no gene assigned.
- 5-O-Desmethyl Donepezil [cytosol] -> 5-O-Desmethyl Donepezil [extracellular space]. beta-glucuronidase reaction product export 5-O-Desmethyl Donepezil, no gene assigned.
- 6-O-Desmethyldonepezil [cytosol] -> 6-O-Desmethyldonepezil [extracellular space]. beta-glucuronidase reaction product export 6-O-Desmethyldonepezil, no gene assigned.
- Donepezil Metabolite M11 [extracellular space] -> Donepezil Metabolite M11 [cytosol]. transport of D-Glucuronate Donepezil Metabolite M11, encoded by 195102.6.211_58.peg.
- Donepezil Metabolite M12 [extracellular space] -> Donepezil Metabolite M12 [cytosol]. transport of D-Glucuronate Donepezil Metabolite M12, encoded by 195102.6.211_58.peg.
- Donepezil Metabolite M13 [extracellular space] -> Donepezil Metabolite M13 [cytosol]. transport of D-Glucuronate Donepezil Metabolite M13, encoded by 195102.6.211_58.peg.
- Donepezil Metabolite M14 [extracellular space] -> Donepezil Metabolite M14 [cytosol]. transport of D-Glucuronate Donepezil Metabolite M14, encoded by 195102.6.211_58.peg.
- Donepezil Metabolite M9 [cytosol] -> Donepezil Metabolite M9 [extracellular space]. beta-glucuronidase reaction product export Donepezil Metabolite M9, no gene assigned.
- Etravarine Dihydroxylated Glucuronide [extracellular space] -> Etravarine Dihydroxylated Glucuronide [cytosol]. transport of D-Glucuronate Etravarine Dihydroxylated Glucuronide, encoded by 195102.6.211_58.peg.
- Etravarine Dihydroxylated (M4, M5, M6) [cytosol] -> Etravarine Dihydroxylated (M4, M5, M6) [extracellular space]. beta-glucuronidase reaction product export Etravarine Dihydroxylated (M4  M5  M6), no gene assigned.
- Dihydroxyvoriconazole Glucuronide [extracellular space] -> Dihydroxyvoriconazole Glucuronide [cytosol]. transport of D-Glucuronate Dihydroxyvoriconazole Glucuronide, encoded by 195102.6.211_58.peg.
- Dihydroxyvoriconazole [cytosol] -> Dihydroxyvoriconazole [extracellular space]. beta-glucuronidase reaction product export Dihydroxyvoriconazole, no gene assigned.
- ATP [cytosol] + 2-deoxy-D-ribose [extracellular space] + Water [cytosol] -> ADP [cytosol] + 2-deoxy-D-ribose [cytosol] + proton [cytosol] + hydrogenphosphate [cytosol]. Deoxyribose transport via ABC system, encoded by unknown gene and CPE_RS08410 and CPE_RS08405 and CPE_RS08415.
- Dextrorphan O-Glucuronide [extracellular space] -> Dextrorphan O-Glucuronide [cytosol]. transport of D-Glucuronate Dextrorphan O-Glucuronide, encoded by 195102.6.211_58.peg.
- Dextrorphan [cytosol] -> Dextrorphan [extracellular space]. beta-glucuronidase reaction product export Dextrorphan, no gene assigned.
- proton [extracellular space] + D-lactate [extracellular space] <-> proton [cytosol] + D-lactate [cytosol]. D-Lactate Transport via Proton Symport, no gene assigned.
- Efavirenz Glucuronide [extracellular space] -> Efavirenz Glucuronide [cytosol]. transport of D-Glucuronate Efavirenz Glucuronide, encoded by 195102.6.211_58.peg.
- Efavirenz [cytosol] -> Efavirenz [extracellular space]. beta-glucuronidase reaction product export Efavirenz, no gene assigned.
- Eltrombopag Glucuronide (M2) [extracellular space] -> Eltrombopag Glucuronide (M2) [cytosol]. transport of D-Glucuronate Eltrombopag Glucuronide (M2), encoded by 195102.6.211_58.peg.
- Eltrombopag M3 (Glucuronide Conjugate) [extracellular space] -> Eltrombopag M3 (Glucuronide Conjugate) [cytosol]. transport of D-Glucuronate Eltrombopag M3 (Glucuronide Conjugate), encoded by 195102.6.211_58.peg.
- Eltrombopag M4 (Glucuronide Conjugate) [extracellular space] -> Eltrombopag M4 (Glucuronide Conjugate) [cytosol]. transport of D-Glucuronate Eltrombopag M4 (Glucuronide Conjugate), encoded by 195102.6.211_58.peg.
- Eltrombopag [cytosol] -> Eltrombopag [extracellular space]. beta-glucuronidase reaction product export Eltrombopag, no gene assigned.
- Estradiol c [cytosol] -> Estradiol c [extracellular space]. beta-glucuronidase reaction product export estradiol, no gene assigned.
- 17beta-estradiol 3-glucosiduronic acid [extracellular space] -> 17beta-estradiol 3-glucosiduronic acid [cytosol]. Transport of estradiol-17-glucuronide, encoded by 195102.6.211_58.peg.
- Estriol c [cytosol] -> Estriol c [extracellular space]. beta-glucuronidase reaction product export estriol, no gene assigned.
- Estrone cytosol [cytosol] -> Estrone cytosol [extracellular space]. beta-glucuronidase reaction product export estrone, no gene assigned.
- estrone 3-glucosiduronic acid [extracellular space] -> estrone 3-glucosiduronic acid [cytosol]. Transport of Estrone-3-glucuronide, encoded by 195102.6.211_58.peg.
- Ethanolamine [extracellular space] + proton [extracellular space] -> Ethanolamine [cytosol] + proton [cytosol]. Ethanolamine transport in via proton symport, encoded by CPE_RS04920.
- Ethanol [extracellular space] + proton [extracellular space] <-> Ethanol [cytosol] + proton [cytosol]. ethanol reversible transport via proton symport, no gene assigned.
- Ezetimibe Glucuronide [extracellular space] -> Ezetimibe Glucuronide [cytosol]. transport of D-Glucuronate Ezetimibe Glucuronide, encoded by 195102.6.211_58.peg.
- Ezetimibe [cytosol] -> Ezetimibe [extracellular space]. beta-glucuronidase reaction product export Ezetimibe, no gene assigned.
- 5-Fluorocytosine [extracellular space] <-> 5-Fluorocytosine [cytosol]. 5-fluorocytosine transport via Faciliated Diffusion, no gene assigned.
- ATP [cytosol] + Fe2+ [extracellular space] + Water [cytosol] -> ADP [cytosol] + Fe2+ [cytosol] + proton [cytosol] + hydrogenphosphate [cytosol]. iron (II) transport via ABC system, encoded by CPE_RS08560.
- ATP [cytosol] + Fe3+ [extracellular space] + Water [cytosol] -> ADP [cytosol] + Fe3+ [cytosol] + proton [cytosol] + hydrogenphosphate [cytosol]. iron (III) transport via ABC system (EC 3.6.3.30), no gene assigned.
- ATP [cytosol] + Ferrichrome [extracellular space] + Water [cytosol] -> ADP [cytosol] + Ferrichrome [cytosol] + proton [cytosol] + hydrogenphosphate [cytosol]. Ferrichrome transport via ABC module, encoded by CPE_RS04445 and unknown genes.
- ATP [cytosol] + 2 Citrate [extracellular space] + Fe3+ [extracellular space] + Water [cytosol] -> ADP [cytosol] + 2 Citrate [cytosol] + Fe3+ [cytosol] + proton [cytosol] + hydrogenphosphate [cytosol]. iron (III) dicitrate transport via ABC system, encoded by CPE_RS04360 or CPE_RS04355.
- ATP [cytosol] + Folate [cytosol] + Water [cytosol] -> ADP [cytosol] + Folate [extracellular space] + proton [cytosol] + hydrogenphosphate [cytosol]. Folate Transport by ABCa11, encoded by 195102.6.2443_27.peg.
- Formate [extracellular space] + proton [extracellular space] <-> Formate [cytosol] + proton [cytosol]. formate transport in via proton symport, encoded by CPE_RS00845 or WP_003470061.1.
- D-Fructose [extracellular space] + Phosphoenolpyruvate [cytosol] -> D-Fructose 1-phosphate [cytosol] + Pyruvate [cytosol]. D-fructose transport via PEP:Pyr PTS, encoded by unknown gene and CPE_RS12255 and CPE_RS03310 and CPE_RS03310 and CPE_RS03310.
- D-Fructose [extracellular space] <-> D-Fructose [cytosol]. Transport of D-Fructose via Uniport, no gene assigned.
- Fumarate [extracellular space] + proton [extracellular space] -> Fumarate [cytosol] + proton [cytosol]. fumarate irreversible transport via symport, no gene assigned.
- fluvstatin-glucuronide [extracellular space] -> fluvstatin-glucuronide [cytosol]. transport of D-Glucuronate fluvstatin-glucuronide, encoded by 195102.6.211_58.peg.
- des-isopropyl-dihydro-fluvastatin-tetranor-glucuronide [extracellular space] -> des-isopropyl-dihydro-fluvastatin-tetranor-glucuronide [cytosol]. transport of D-Glucuronate des-isopropyl-dihydro-fluvastatin-tetranor-glucuronide, encoded by 195102.6.211_58.peg.
- des-isopropyl-dihydro-fluvastatin-tetranor [cytosol] -> des-isopropyl-dihydro-fluvastatin-tetranor [extracellular space]. beta-glucuronidase reaction product export des-isopropyl-dihydro-fluvastatin-tetranor, no gene assigned.
- fluvastatin [cytosol] -> fluvastatin [extracellular space]. beta-glucuronidase reaction product export fluvastatin, no gene assigned.
- galactitol [extracellular space] + Phosphoenolpyruvate [cytosol] -> Galactitol 1-phosphate [cytosol] + Pyruvate [cytosol]. Galactitol transport via PEP:Pyr PTS, encoded by unknown genes and CPE_RS12255 and unknown gene.
- D-Galacturonate [cytosol] + proton [cytosol] <-> D-Galacturonate [extracellular space] + proton [extracellular space]. galacturonate transport in via proton symport, no gene assigned.
- ATP [cytosol] + D-Galactose [extracellular space] + Water [cytosol] -> ADP [cytosol] + D-Galactose [cytosol] + proton [cytosol] + hydrogenphosphate [cytosol]. D-galactose transport via ABC system (EC 3.6.3.17), encoded by CPE_RS07005 and CPE_RS07000 and CPE_RS06995.
- D-Galactose [extracellular space] <-> D-Galactose [cytosol]. Galactose Transport (Uniport), no gene assigned.
- D-Glucosamine [extracellular space] + Phosphoenolpyruvate [cytosol] -> D-Glucosamine 6-phosphate [cytosol] + Pyruvate [cytosol]. D-glucosamine transport via PEP:Pyr PTS, encoded by CPE_RS12255 and unknown gene.
- glycolaldehyde [extracellular space] <-> glycolaldehyde [cytosol]. Glycoaldehydye reversible transport, no gene assigned.
- glucuronide-conjugate of 3-methoxy-acetaminophen [extracellular space] -> glucuronide-conjugate of 3-methoxy-acetaminophen [cytosol]. transport of D-Glucuronate glucuronide-conjugate of 3-methoxy-acetaminophen, encoded by 195102.6.211_58.peg.
- D-glucuronate [extracellular space] + proton [extracellular space] <-> D-glucuronate [cytosol] + proton [cytosol]. glucuronate transport in via proton symport, no gene assigned.
- ATP [cytosol] + D-glucose [extracellular space] + Water [cytosol] -> ADP [cytosol] + D-glucose [cytosol] + proton [cytosol] + hydrogenphosphate [cytosol]. D-glucose transport via ABC system (EC 3.6.3.17), encoded by ((CPE_RS05495 or CPE_RS06590 or CPE_RS10655 or CPE_RS05480) and CPE_RS10675 and unknown gene) or CPE_RS12195.
- D-glucose [extracellular space] + Phosphoenolpyruvate [cytosol] -> D-Glucose 6-phosphate [cytosol] + Pyruvate [cytosol]. D-glucose transport via PEP:Pyr PTS, encoded by (CPE_RS11040 and CPE_RS11040 and CPE_RS11040) or (CPE_RS11040 and CPE_RS12255 and unknown gene and CPE_RS11040 and CPE_RS11040) or ((CPE_RS02495 or CPE_RS01325) and (CPE_RS01325 or CPE_RS02495)).
- Galantamine Glucuronide [extracellular space] -> Galantamine Glucuronide [cytosol]. transport of D-Glucuronate Galantamine Glucuronide, encoded by 195102.6.211_58.peg.
- Galantamine [cytosol] -> Galantamine [extracellular space]. beta-glucuronidase reaction product export Galantamine, no gene assigned.
- 4-Aminobutanoate [cytosol] + L-glutamate [extracellular space] <-> 4-Aminobutanoate [extracellular space] + L-glutamate [cytosol]. 4-aminobutyrate/glutamate antiport, encoded by CPE_RS06790 or CPE_RS10565.
- L-glutamate [extracellular space] + proton [extracellular space] <-> L-glutamate [cytosol] + proton [cytosol]. L-glutamate transport via proton symport, reversible, encoded by CPE_RS04200.
- ATP [cytosol] + Glycyl-L-asparagine [extracellular space] + Water [cytosol] -> ADP [cytosol] + Glycyl-L-asparagine [cytosol] + proton [cytosol] + hydrogenphosphate [cytosol]. Glycyl-L-asparagine transport via ABC system, encoded by CPE_RS11775 or CPE_RS11785 or CPE_RS11780 or (CPE_RS11710 or CPE_RS11795).
- ATP [cytosol] + Glycyl-L-aspartate [extracellular space] + Water [cytosol] -> ADP [cytosol] + Glycyl-L-aspartate [cytosol] + proton [cytosol] + hydrogenphosphate [cytosol]. Glycyl-L-aspartate transport via ABC system, encoded by CPE_RS11775 or CPE_RS11785 or CPE_RS11780 or (CPE_RS11795 or CPE_RS11710).
- ATP [cytosol] + glycine betaine [extracellular space] + Water [cytosol] -> ADP [cytosol] + glycine betaine [cytosol] + proton [cytosol] + hydrogenphosphate [cytosol]. Glycine betaine transport via ABC system, encoded by CPE_RS03175 or CPE_RS03180.
- ATP [cytosol] + Gly-Cys [extracellular space] + Water [cytosol] -> ADP [cytosol] + Gly-Cys [cytosol] + proton [cytosol] + hydrogenphosphate [cytosol]. Gly-Cys ABC transporter, encoded by CPE_RS11775 or CPE_RS11785 or CPE_RS11780 or (CPE_RS11710 or CPE_RS11795).
- Glycerol [cytosol] <-> Glycerol [extracellular space]. Glycerol Transport via Channel, encoded by CPE_RS05000 or CPE_RS13315.
- ATP [cytosol] + Glycyl-L-glutamine [extracellular space] + Water [cytosol] -> ADP [cytosol] + Glycyl-L-glutamine [cytosol] + proton [cytosol] + hydrogenphosphate [cytosol]. Glycyl-L-glutamine transport via ABC system, encoded by CPE_RS11775 or CPE_RS11785 or CPE_RS11780 or (CPE_RS11710 or CPE_RS11795).
- ATP [cytosol] + Glycyl-L-glutamate [extracellular space] + Water [cytosol] -> ADP [cytosol] + Glycyl-L-glutamate [cytosol] + proton [cytosol] + hydrogenphosphate [cytosol]. Glycyl-L-glutamate transport via ABC system, encoded by CPE_RS11775 or CPE_RS11785 or CPE_RS11780 or (CPE_RS11710 or CPE_RS11795).
- Glycylleucine [extracellular space] + proton [extracellular space] -> Glycylleucine [cytosol] + proton [cytosol]. Transport of Glycylleucine by the Apical Pept1 Amino Acid Transporters, encoded by CPE_RS11775 or CPE_RS11785 or CPE_RS11780 or (CPE_RS11795 or CPE_RS11710).
- ATP [cytosol] + Glycyl-L-methionine [extracellular space] + Water [cytosol] -> ADP [cytosol] + Glycyl-L-methionine [cytosol] + proton [cytosol] + hydrogenphosphate [cytosol]. Glycyl-L-methionine transport via ABC system, encoded by CPE_RS11775 or CPE_RS11785 or CPE_RS11780 or (CPE_RS11795 or CPE_RS11710).
- ATP [cytosol] + Glycylphenylalanine [extracellular space] + Water [cytosol] -> ADP [cytosol] + Glycylphenylalanine [cytosol] + proton [cytosol] + hydrogenphosphate [cytosol]. Glycyl-L-phenylalanine transport via ABC system, encoded by CPE_RS11775 or CPE_RS11785 or CPE_RS11780 or (CPE_RS11710 or CPE_RS11795).
- ATP [cytosol] + Glycylproline [extracellular space] + Water [cytosol] -> ADP [cytosol] + Glycylproline [cytosol] + proton [cytosol] + hydrogenphosphate [cytosol]. Glycyl-L-proline transport via ABC system, encoded by CPE_RS11775 or CPE_RS11785 or CPE_RS11780 or (CPE_RS11710 or CPE_RS11795).
- ATP [cytosol] + Glycyl-L-tyrosine [extracellular space] + Water [cytosol] -> ADP [cytosol] + Glycyl-L-tyrosine [cytosol] + proton [cytosol] + hydrogenphosphate [cytosol]. Glycyl-L-tyrosine transport via ABC system, encoded by CPE_RS11775 or CPE_RS11785 or CPE_RS11780 or (CPE_RS11710 or CPE_RS11795).
- Gemfibrozil 1-O-Beta-Glucuronide [extracellular space] -> Gemfibrozil 1-O-Beta-Glucuronide [cytosol]. transport of D-Glucuronate Gemfibrozil 1-O-Beta-Glucuronide, encoded by 195102.6.211_58.peg.
- M3 Glucuronide [extracellular space] -> M3 Glucuronide [cytosol]. transport of D-Glucuronate M3 Glucuronide, encoded by 195102.6.211_58.peg.
- Gemfibrozil M3 (Benzoic Acid Metabolite) [cytosol] -> Gemfibrozil M3 (Benzoic Acid Metabolite) [extracellular space]. beta-glucuronidase reaction product export Gemfibrozil M3 (Benzoic Acid Metabolite), no gene assigned.
- M2 Glucuronide [extracellular space] -> M2 Glucuronide [cytosol]. transport of D-Glucuronate M2 Glucuronide, encoded by 195102.6.211_58.peg.
- Gemfibrozil M2 (Benzyl Alcohol Metabolite) [cytosol] -> Gemfibrozil M2 (Benzyl Alcohol Metabolite) [extracellular space]. beta-glucuronidase reaction product export Gemfibrozil M2 (Benzyl Alcohol Metabolite), no gene assigned.
- M1 Glucuronide [extracellular space] -> M1 Glucuronide [cytosol]. transport of D-Glucuronate M1 Glucuronide, encoded by 195102.6.211_58.peg.
- Gemfibrozil M1 (4-Ring Hydroxylated Metabolite) [cytosol] -> Gemfibrozil M1 (4-Ring Hydroxylated Metabolite) [extracellular space]. beta-glucuronidase reaction product export Gemfibrozil M1 (4-Ring Hydroxylated Metabolite), no gene assigned.
- Gemfibrozil [cytosol] -> Gemfibrozil [extracellular space]. beta-glucuronidase reaction product export Gemfibrozil, no gene assigned.
- glucuronide-thiomethyl-acetaminophen conjugate [extracellular space] -> glucuronide-thiomethyl-acetaminophen conjugate [cytosol]. transport of D-Glucuronate glucuronide-thiomethyl-acetaminophen conjugate, encoded by 195102.6.211_58.peg.
- Water [extracellular space] <-> Water [cytosol]. H2O Transport via Diffusion, no gene assigned.
- Hydrogen sulfide [extracellular space] <-> Hydrogen sulfide [cytosol]. h2s transport (diffusion), no gene assigned.
- Hydrogen [cytosol] <-> Hydrogen [extracellular space]. hydrogen transport, no gene assigned.
- ATP [cytosol] + Water [cytosol] + Protoheme [extracellular space] -> ADP [cytosol] + proton [cytosol] + Protoheme [cytosol] + hydrogenphosphate [cytosol]. Heme transport via ABC system (EC 3.6.3.41), no gene assigned.
- proton [cytosol] + Histamine [cytosol] -> proton [extracellular space] + Histamine [extracellular space]. Histamine transport out via proton symport, no gene assigned.
- proton [extracellular space] + L-histidine [extracellular space] <-> proton [cytosol] + L-histidine [cytosol]. L-histidine reversible transport via proton symport, no gene assigned.
- Hesperetin 3,7-Diglucuronide [extracellular space] -> Hesperetin 3,7-Diglucuronide [cytosol]. transport of D-Glucuronate Hesperetin 3 7-Diglucuronide, encoded by 195102.6.211_58.peg.
- Hesperetin 3-O-Glucuronide 7-Sulfate [extracellular space] -> Hesperetin 3-O-Glucuronide 7-Sulfate [cytosol]. transport of D-Glucuronate Hesperetin 3-O-Glucuronide 7-Sulfate, encoded by 195102.6.211_58.peg.
- Hesperetin 3-O-Sulfate [cytosol] -> Hesperetin 3-O-Sulfate [extracellular space]. beta-glucuronidase reaction product export Hesperetin 3-O-Sulfate, no gene assigned.
- Hesperetin 7-O-Glucuronide 3-Sulfate [extracellular space] -> Hesperetin 7-O-Glucuronide 3-Sulfate [cytosol]. transport of D-Glucuronate Hesperetin 7-O-Glucuronide 3-Sulfate, encoded by 195102.6.211_58.peg.
- Hesperetin 7-O-Sulfate [cytosol] -> Hesperetin 7-O-Sulfate [extracellular space]. beta-glucuronidase reaction product export Hesperetin 7-O-Sulfate, no gene assigned.
- Hesperetin [cytosol] -> Hesperetin [extracellular space]. beta-glucuronidase reaction product export Hesperetin, no gene assigned.
- Hypoxanthine [extracellular space] <-> Hypoxanthine [cytosol]. Hypoxanthine Transport, encoded by CPE_RS09010 or CPE_RS08145.
- ibuprofen acyl glucuronide [extracellular space] -> ibuprofen acyl glucuronide [cytosol]. transport of D-Glucuronate ibuprofen acyl glucuronide, encoded by 195102.6.211_58.peg.
- ibuprofen-S [cytosol] -> ibuprofen-S [extracellular space]. beta-glucuronidase reaction product export ibuprofen-S, no gene assigned.
- proton [extracellular space] + L-isoleucine [extracellular space] <-> proton [cytosol] + L-isoleucine [cytosol]. L-isoleucine reversible transport via proton symport, encoded by CPE_RS00540 or CPE_RS02420 or CPE_RS03570.
- L-isoleucine [extracellular space] + Sodium [extracellular space] -> L-isoleucine [cytosol] + Sodium [cytosol]. Transport of L-Isoleucine  via Sodium Symport, encoded by 195102.6.101_27.peg or 195102.6.463_27.peg or 195102.6.693_27.peg.
- Indomethacin Glucuronide [extracellular space] -> Indomethacin Glucuronide [cytosol]. transport of D-Glucuronate Indomethacin Glucuronide, encoded by 195102.6.211_58.peg.
- Indomethacin [cytosol] -> Indomethacin [extracellular space]. beta-glucuronidase reaction product export Indomethacin, no gene assigned.
- Indanyl Glucuronide M1 [extracellular space] -> Indanyl Glucuronide M1 [cytosol]. transport of D-Glucuronate Indanyl Glucuronide M1, encoded by 195102.6.211_58.peg.
- Indinavir [cytosol] -> Indinavir [extracellular space]. beta-glucuronidase reaction product export Indinavir, no gene assigned.
- Isosorbide 5-Mononitrate 2-Beta-D-Glucuronide [extracellular space] -> Isosorbide 5-Mononitrate 2-Beta-D-Glucuronide [cytosol]. transport of D-Glucuronate Isosorbide 5-Mononitrate 2-Beta-D-Glucuronide, encoded by 195102.6.211_58.peg.
- Isosorbide 5-Mononitrate [cytosol] -> Isosorbide 5-Mononitrate [extracellular space]. beta-glucuronidase reaction product export Isosorbide 5-Mononitrate, no gene assigned.
- Ketoprofen Glucuronide [extracellular space] -> Ketoprofen Glucuronide [cytosol]. transport of D-Glucuronate Ketoprofen Glucuronide, encoded by 195102.6.211_58.peg.
- Ketoprofen (2-(3-Benzoylphenyl)Propionic Acid) [cytosol] -> Ketoprofen (2-(3-Benzoylphenyl)Propionic Acid) [extracellular space]. beta-glucuronidase reaction product export Ketoprofen (2-(3-Benzoylphenyl)Propionic Acid), no gene assigned.
- proton [extracellular space] + Lactulose [extracellular space] <-> proton [cytosol] + Lactulose [cytosol]. Lactulose transport via proton symport, no gene assigned.
- lithocholate [cytosol] + proton [cytosol] <-> lithocholate [extracellular space] + proton [extracellular space]. Lithocholate exporter, no gene assigned.
- ATP [cytosol] + Water [cytosol] + Lactose [extracellular space] -> ADP [cytosol] + proton [cytosol] + Lactose [cytosol] + hydrogenphosphate [cytosol]. lactose transport via ABC system (import), no gene assigned.
- proton [extracellular space] + L-leucine [extracellular space] <-> proton [cytosol] + L-leucine [cytosol]. L-leucine reversible transport via proton symport, encoded by CPE_RS02420 or CPE_RS03570 or CPE_RS00540.
- L-leucine [extracellular space] + Sodium [extracellular space] -> L-leucine [cytosol] + Sodium [cytosol]. Transport of L-Leucine via Sodium Symport, encoded by 195102.6.101_27.peg or 195102.6.463_27.peg or 195102.6.693_27.peg.
- Losartan-E3174/ losartan-M6 [cytosol] -> Losartan-E3174/ losartan-M6 [extracellular space]. beta-glucuronidase reaction product export Losartan-E3174/ losartan-M6, no gene assigned.
- Losartan-N1-glucuronide [extracellular space] -> Losartan-N1-glucuronide [cytosol]. transport of D-Glucuronate Losartan-N1-glucuronide, encoded by 195102.6.211_58.peg.
- Losartan-M4 (glucuronide derivative) [extracellular space] -> Losartan-M4 (glucuronide derivative) [cytosol]. transport of D-Glucuronate Losartan-M4 (glucuronide derivative), encoded by 195102.6.211_58.peg.
- Losartan-N2-glucuronide / Losartan-M7 [extracellular space] -> Losartan-N2-glucuronide / Losartan-M7 [cytosol]. transport of D-Glucuronate Losartan-N2-glucuronide / Losartan-M7, encoded by 195102.6.211_58.peg.
- Losartan [cytosol] -> Losartan [extracellular space]. beta-glucuronidase reaction product export Losartan, no gene assigned.
- proton [extracellular space] + L-lactate [extracellular space] <-> proton [cytosol] + L-lactate [cytosol]. L-Lactate Reversible Transport via Proton Symport, encoded by CPE_RS01955.
- ATP [cytosol] + Water [cytosol] + Maltohexaose [extracellular space] -> ADP [cytosol] + proton [cytosol] + Maltohexaose [cytosol] + hydrogenphosphate [cytosol]. maltohexaose transport via ABC system, encoded by CPE_RS12180 or CPE_RS12175 or CPE_RS12185.
- ATP [cytosol] + Water [cytosol] + maltotriose [extracellular space] -> ADP [cytosol] + proton [cytosol] + maltotriose [cytosol] + hydrogenphosphate [cytosol]. Maltotriose transport via ABC system (EC 3.6.3), encoded by CPE_RS12175 and CPE_RS12180 and unknown gene and CPE_RS12185.
- ATP [cytosol] + Water [cytosol] + Maltose [extracellular space] -> ADP [cytosol] + proton [cytosol] + Maltose [cytosol] + hydrogenphosphate [cytosol]. maltose transport via ABC system (EC 3.6.3.19), encoded by (CPE_RS10675 and unknown gene and (CPE_RS05480 or CPE_RS06590 or CPE_RS10655 or CPE_RS05495)) or CPE_RS12195 or (CPE_RS12180 and CPE_RS12175 and CPE_RS12185).
- Maltose [extracellular space] + Phosphoenolpyruvate [cytosol] -> Maltose 6-phosphate [cytosol] + Pyruvate [cytosol]. maltose transport via PEP:Pyr PTS, encoded by CPE_RS12255 and unknown gene and (CPE_RS02495 or CPE_RS01325) and (CPE_RS02495 or CPE_RS01325).
- ATP [cytosol] + Water [cytosol] + mannotriose (beta-1,4) [extracellular space] -> ADP [cytosol] + proton [cytosol] + mannotriose (beta-1,4) [cytosol] + hydrogenphosphate [cytosol]. mannotriose transport via ABC transporter, no gene assigned.
- ATP [cytosol] + Water [cytosol] + D-Mannose [extracellular space] -> ADP [cytosol] + proton [cytosol] + D-Mannose [cytosol] + hydrogenphosphate [cytosol]. mannose transport via ABC transporter, no gene assigned.
- D-Mannose [extracellular space] + Phosphoenolpyruvate [cytosol] -> D-Mannose 6-phosphate [cytosol] + Pyruvate [cytosol]. D-mannose transport via PEP:Pyr PTS, encoded by (CPE_RS02020 or CPE_RS07590) or (CPE_RS04490 and unknown gene and CPE_RS12255 and CPE_RS04495 and CPE_RS04490).
- Midazolam-Glucuronide [extracellular space] -> Midazolam-Glucuronide [cytosol]. transport of D-Glucuronate Midazolam-glucuronide, encoded by 195102.6.211_58.peg.
- Midazolam Glucuronide [extracellular space] -> Midazolam Glucuronide [cytosol]. transport of D-Glucuronate Midazolam Glucuronide, encoded by 195102.6.211_58.peg.
- Midazolam [cytosol] -> Midazolam [extracellular space]. beta-glucuronidase reaction product export Midazolam, no gene assigned.
- proton [extracellular space] + Melibiose [extracellular space] <-> proton [cytosol] + Melibiose [cytosol]. Melibiose transport in via symport, reversible, encoded by CPE_RS04240 or CPE_RS01115.
- ATP [cytosol] + Water [cytosol] + L-methionyl-L-alanine [extracellular space] -> ADP [cytosol] + proton [cytosol] + L-methionyl-L-alanine [cytosol] + hydrogenphosphate [cytosol]. L-methionyl-L-alanine transport via ABC system, encoded by CPE_RS11775 or CPE_RS11785 or CPE_RS11780 or (CPE_RS11795 or CPE_RS11710).
- ATP [cytosol] + Water [cytosol] + L-methionine [extracellular space] -> ADP [cytosol] + proton [cytosol] + L-methionine [cytosol] + hydrogenphosphate [cytosol]. L-methionine transport via ABC system, encoded by 195102.6.1653_27.peg or 195102.6.1654_26.peg.
- proton [extracellular space] + L-methionine [extracellular space] <-> proton [cytosol] + L-methionine [cytosol]. L-methionine reversible transport via proton symport, encoded by 195102.6.2388.peg.
- Misonidazole Glucuronide [extracellular space] -> Misonidazole Glucuronide [cytosol]. transport of D-Glucuronate Misonidazole Glucuronide, encoded by 195102.6.211_58.peg.
- Misonidazole [cytosol] -> Misonidazole [extracellular space]. beta-glucuronidase reaction product export Misonidazole, no gene assigned.
- Menaquinone 7 [extracellular space] -> Menaquinone 7 [cytosol]. Menaquinone secretion (menaquinone 7), no gene assigned.
- methylammonium [cytosol] <-> methylammonium [extracellular space]. Facilitated Diffusion via Aquaporin into Extracellular Space, no gene assigned.
- D-Mannitol [extracellular space] + Phosphoenolpyruvate [cytosol] -> D-Mannitol 1-phosphate [cytosol] + Pyruvate [cytosol]. mannitol transport via PEP:Pyr PTS, encoded by unknown gene and CPE_RS12255 and unknown genes.
- proton [extracellular space] + Mn2+ [extracellular space] -> proton [cytosol] + Mn2+ [cytosol]. manganese transport in via proton symport, no gene assigned.
- Morphine 3-Glucuronide [extracellular space] -> Morphine 3-Glucuronide [cytosol]. transport of D-Glucuronate Morphine 3-Glucuronide, encoded by 195102.6.211_58.peg.
- Morphine 6-Glucuronide [extracellular space] -> Morphine 6-Glucuronide [cytosol]. transport of D-Glucuronate Morphine 6-Glucuronide, encoded by 195102.6.211_58.peg.
- Morphine [cytosol] -> Morphine [extracellular space]. beta-glucuronidase reaction product export Morphine, no gene assigned.
- Metronidazole Beta-D-Glucuronide [extracellular space] -> Metronidazole Beta-D-Glucuronide [cytosol]. transport of D-Glucuronate Metronidazole Beta-D-Glucuronide, encoded by 195102.6.211_58.peg.
- Metronidazole [cytosol] -> Metronidazole [extracellular space]. beta-glucuronidase reaction product export Metronidazole, no gene assigned.
- proton [cytosol] + Nicotinate [cytosol] <-> proton [extracellular space] + Nicotinate [extracellular space]. Nicotinic acid transport by proton symport reversible, no gene assigned.
- Ammonium [extracellular space] <-> Ammonium [cytosol]. Transport of Ammonium ion (EC 3.2.1.18), no gene assigned.
- NMN [extracellular space] -> NMN [cytosol]. NMN permease, encoded by 195102.6.458_8.peg.
- proton [extracellular space] + Nitrate [extracellular space] -> proton [cytosol] + Nitrate [cytosol]. nitrate transport in via proton symport, encoded by CPE_RS11800.
- Nitrite [cytosol] + Nitrate [extracellular space] -> Nitrite [extracellular space] + Nitrate [cytosol]. nitrate transport in via nitrite antiport, encoded by 195102.6.2345_9.peg.
- Nisoldipine (M5) Glucuronide [extracellular space] -> Nisoldipine (M5) Glucuronide [cytosol]. transport of D-Glucuronate Nisoldipine (M5) Glucuronide, encoded by 195102.6.211_58.peg.
- Nisoldipine (M5) [cytosol] -> Nisoldipine (M5) [extracellular space]. beta-glucuronidase reaction product export Nisoldipine (M5), no gene assigned.
- Norverapamil Glucuronide [extracellular space] -> Norverapamil Glucuronide [cytosol]. transport of D-Glucuronate Norverapamil Glucuronide, encoded by 195102.6.211_58.peg.
- Norverapamil [cytosol] -> Norverapamil [extracellular space]. beta-glucuronidase reaction product export Norverapamil, no gene assigned.
- N-Hydroxylated Phenacetin Glucuronide [extracellular space] -> N-Hydroxylated Phenacetin Glucuronide [cytosol]. transport of D-Glucuronate N-Hydroxylated Phenacetin Glucuronide, encoded by 195102.6.211_58.peg.
- N-Hydroxylated Phenacetin [cytosol] -> N-Hydroxylated Phenacetin [extracellular space]. beta-glucuronidase reaction product export N-Hydroxylated Phenacetin, no gene assigned.
- O2 [extracellular space] -> O2 [cytosol]. O2 transport in via diffusion, no gene assigned.
- O-Desmethylepigalantamine Glucuronide [extracellular space] -> O-Desmethylepigalantamine Glucuronide [cytosol]. transport of D-Glucuronate O-Desmethylepigalantamine Glucuronide, encoded by 195102.6.211_58.peg.
- O-Desmethylepigalantamine [cytosol] -> O-Desmethylepigalantamine [extracellular space]. beta-glucuronidase reaction product export O-Desmethylepigalantamine, no gene assigned.
- O-Desmethylgalantamine Glucuronide [extracellular space] -> O-Desmethylgalantamine Glucuronide [cytosol]. transport of D-Glucuronate O-Desmethylgalantamine Glucuronide, encoded by 195102.6.211_58.peg.